2702.105 (emmamglass/Gardnerella_Pangenome): Aminobenzoate degradation
Organism: Gardnerella vaginalis
4 reactions and 5 genes.
The model file names no subsystems; reactions are grouped by the subsystem or pathway that their identifiers have in BiGG, VMH, KEGG or MetaCyc, so a group may be only a fragment of its pathway.
The model names genes by KEGG entries, such as phr:C6569_00880. These are probably homologs, not this organism's own genes.

reaction | equation | compartment | EC | gene rule | PMID
rxn03969_c: vanillin:NAD oxidoreductase | Vanillin + H2O + NAD <=> Vanillate + NADH + 2 H+ | cytosol | 1.2.1.67 | phr:C6569_00880 or pstg:E8M01_18255 | -
rxn31962_c: nitrosobenzene:NADP+ oxidoreductase | Nitrobenzol + NADPH + H+ <=> Nitrosobenzene + H2O + NADP | cytosol | 1.7.1.- | ag:AAK26512 | -
rxn32220_c: hydroxylaminobenzene:NADP+ oxidoreductase | NADPH + H+ + Nitrosobenzene <=> N-Hydroxyarylamine + NADP | cytosol | 1.7.1.- | ag:AAK26512 | -
rxn03869_c: Acylamide aminohydrolase | Benzamide + H2O => NH3 + Benzoate | cytosol | 3.5.1.4 | vei:Veis_0353 or lagg:B0E33_10030 | -

Genes: phr:C6569_00880, pstg:E8M01_18255, ag:AAK26512, vei:Veis_0353, lagg:B0E33_10030